Lactobacillus rhamnosus strain Lrh29 (Tjmoutinho/Lactobacillus): Anthocyanin biosynthesis
Organism: Lacticaseibacillus rhamnosus
6 reactions and 1 gene.
The model file names no subsystems; reactions are grouped by the subsystem or pathway that their identifiers have in BiGG, VMH, KEGG or MetaCyc, so a group may be only a fragment of its pathway.

1. hydroxycinnamoyl-CoA:anthocyanidin 3,5-diglucoside 5-O-glucoside-6'''-O-hydroxycinnamoyltransferase, EC 2.3.1.153
   4-Coumaroyl-CoA + Pelargonin <-> CoA + Pelargonidin 3-O-beta-D-glucoside 5-O-(6-coumaroyl-beta-D-glucoside)  (cytosol)
   Genes: 47715_._141_._peg_._1272

2. hydroxycinnamoyl-CoA:anthocyanidin 3,5-diglucoside 5-O-glucoside-6'''-O-hydroxycinnamoyltransferase, EC 2.3.1.153
   Caffeoyl-CoA + Cyanin <-> CoA + Cyanidin 3-glucoside 5-caffeoylglucoside  (cytosol)
   Genes: 47715_._141_._peg_._1272

3. hydroxycinnamoyl-CoA:anthocyanidin 3,5-diglucoside 5-O-glucoside-6'''-O-hydroxycinnamoyltransferase, EC 2.3.1.153
   Caffeoyl-CoA + Delphin <-> CoA + Delphinidin 3-glucoside 5-caffoyl-glucoside  (cytosol)
   Genes: 47715_._141_._peg_._1272

4. hydroxycinnamoyl-CoA:anthocyanidin 3,5-diglucoside 5-O-glucoside-6'''-O-hydroxycinnamoyltransferase, EC 2.3.1.153
   4-Coumaroyl-CoA + Delphin <-> CoA + Delphinidin 3-O-beta-D-glucoside 5-O-(6-coumaroyl-beta-D-glucoside)  (cytosol)
   Genes: 47715_._141_._peg_._1272

5. hydroxycinnamoyl-CoA:anthocyanidin 3,5-diglucoside 5-O-glucoside-6'''-O-hydroxycinnamoyltransferase, EC 2.3.1.153
   Caffeoyl-CoA + Pelargonin <-> CoA + Pelargonidin 3-glucoside 5-caffeoylglucoside  (cytosol)
   Genes: 47715_._141_._peg_._1272

6. hydroxycinnamoyl-CoA:anthocyanidin 3,5-diglucoside 5-O-glucoside-6'''-O-hydroxycinnamoyltransferase, EC 2.3.1.153
   4-Coumaroyl-CoA + Cyanin <-> CoA + Cyanidin 3-O-beta-D-glucoside 5-O-(6-coumaroyl-beta-D-glucoside)  (cytosol)
   Genes: 47715_._141_._peg_._1272